Model Exported from COBRA Toolbox (emilpaulitz/PCM): MetaCyc:L-tyrosine biosynthesis II
Organism: an organism or community that the file does not name
7 reactions and 4 genes.

reaction | equation | compartment | EC | gene rule | PMID
R00733: L-arogenate:NADP+ oxidoreductase | NADP+ + Arogenate + 0.111778 prot_G00182 → NADPH + L-Tyrosine + CO2, carbon dioxide | chloroplast | 1.3.1.78 | ATSah_0_1G24440 | -
R01715: Chorismate pyruvatemutase | Chorismate + 2.43541e-05 prot_G00874 → Prephenate | chloroplast | 5.4.99.5 | ATSah_0_3G37930 | -
R01715_REV: Chorismate pyruvatemutase (reversible) | Prephenate + 9.46846e-05 prot_G00874 → Chorismate | chloroplast | 5.4.99.5 | ATSah_0_3G37930 | -
R01731_REV: L-arogenate:2-oxoglutarate aminotransferase (reversible) | Aspartate + Prephenate + 0.217949 prot_Q9SIE1 → Oxaloacetate + Arogenate | chloroplast | 2.6.1.57, 2.6.1.78 | At2g22250 | -
R01731: L-arogenate:2-oxoglutarate aminotransferase | Oxaloacetate + Arogenate + 0.0283333 prot_Q9SIE1 → Aspartate + Prephenate | chloroplast | 2.6.1.57, 2.6.1.78 | At2g22250 | -
R07276_REV: L-arogenate:2-oxoglutarate aminotransferase (reversible) | Glutamate + Prephenate + 0.196343 prot_G00440 → alpha-Ketoglutarate, 2-Oxoglutarate + Arogenate | chloroplast | 2.6.1.79 | ATSah_0_2G23330 | -
R07276: L-arogenate:2-oxoglutarate aminotransferase | alpha-Ketoglutarate, 2-Oxoglutarate + Arogenate + 0.0589028 prot_G00440 → Glutamate + Prephenate | chloroplast | 2.6.1.79 | ATSah_0_2G23330 | -

Genes: ATSah_0_1G24440, ATSah_0_3G37930, At2g22250, ATSah_0_2G23330